Onion_yellows_phytoplasma_OY-M_SEED_model (yw595/SEED): MLST
Organism: Onion yellows phytoplasma
3 reactions and 2 genes.
The model file names no subsystems; reactions are grouped by the subsystem or pathway that their identifiers have in BiGG, VMH, KEGG or MetaCyc, so a group may be only a fragment of its pathway.

reaction | equation | compartment | EC | gene rule | PMID
D-Glyceraldehyde-3-phosphate ketol-isomerase | Glyceraldehyde3-phosphate <=> Glycerone-phosphate | cytosol | 5.3.1.1 | peg.170 | -
ATP:(d)GMP phosphotransferase | ATP + GMP <=> ADP + GDP | cytosol | 2.7.4.8 | peg.737 | -
ATP:(d)GMP phosphotransferase | ATP + dGMP <=> ADP + dGDP | cytosol | 2.7.4.8 | peg.737 | -